Lipopolysaccharide biosynthesis in Chroococcidiopsis thermalis PCC 7203
Subsystem of Path2Models BMID000000142554, a genome-scale metabolic model of Chroococcidiopsis thermalis PCC 7203. It holds 9 reactions and 12 genes.
The model assigns no subsystems; reactions are grouped by the KEGG pathway of their KEGG reaction, so a group may be only a fragment of its pathway. Arrows are two-way because the pipeline did not curate directions.

- H(+) + lipid A disaccharide + UDP <=> UDP-2,3-bis(3-hydroxytetradecanoyl)-D-glucosamine(2-) + lipid X(2-) in the intracellular. UDP-2,3-bis(3-hydroxytetradecanoyl)glucosamine:2,3-bis-(3-hydroxytetradecanoyl)-alpha-D-glucosaminyl-1-phosphate 2,3-bis(3-hydroxytetradecanoyl)-glucosaminyltransferase (EC 2.4.1.182), encoded by Chro_1639 or Chro_2263. KEGG R04606.
- UDP-2,3-bis(3-hydroxytetradecanoyl)-D-glucosamine(2-) + holo-[acyl-carrier protein] <=> (3R)-3-Hydroxytetradecanoyl-[acyl-carrier protein] + UDP-3-O-[(3R)-3-hydroxytetradecanoyl]-D-glucosamine(1-) in the intracellular. (3R)-3-hydroxymyristoyl-[acyl-carrier protein]:UDP-3-O-[(3R)-3-hydroxymyristoyl]-alpha-D-glucosamine N-acetyltransferase (EC 2.3.1.191), encoded by Chro_1483. KEGG R04550.
- UDP-3-O-[(3R)-3-hydroxytetradecanoyl]-N-acetyl-alpha-D-glucosamine + holo-[acyl-carrier protein] <=> (3R)-3-Hydroxytetradecanoyl-[acyl-carrier protein] + UDP-N-acetyl-alpha-D-glucosamine(2-) in the intracellular. (R)-3-Hydroxytetradecanoly-[acyl-carrier-protein]:UDP-N-acetyl-glucosamine 3-O-(3-hydroxytetradecanoyl)transferase (EC 2.3.1.129), encoded by Chro_2264. KEGG R04567.
- H2O + UDP-3-O-[(3R)-3-hydroxytetradecanoyl]-N-acetyl-alpha-D-glucosamine <=> UDP-3-O-[(3R)-3-hydroxytetradecanoyl]-D-glucosamine(1-) + acetate in the intracellular. UDP-3-O-[(3R)-3-hydroxymyristoyl]-N-acetylglucosamine amidohydrolase (EC 3.5.1.108), encoded by Chro_2266. KEGG R04587.
- H(+) + D-glycero-beta-D-manno-heptose 1,7-bisphosphate + ADP <=> D-glycero-beta-D-manno-heptose 7-phosphate + ATP in the intracellular. ATP:D-glycero-beta-D-manno-heptose 7-phosphate 1-phosphotransferase (EC 2.7.1.167), encoded by Chro_2197. KEGG R05646.
- H(+) + D-glycero-beta-D-manno-heptose 1-phosphate + ATP <=> diphosphate(3-) + ADP-D-glycero-D-manno-heptose(2-) in the intracellular. ATP:D-glycero-beta-D-manno-heptose 1-phosphate adenylyltransferase (EC 2.7.7.70), encoded by Chro_2197. KEGG R05644.
- H(+) + diphosphate(3-) + CMP-3-deoxy-D-manno-octulosonate <=> CTP(3-) + 3-deoxy-D-manno-octulosonate in the intracellular. CTP:3-deoxy-D-manno-octulosonate cytidylyltransferase (EC 2.7.7.38), encoded by Chro_0720 or Chro_2477. KEGG R03351.
- phosphate + 3-deoxy-D-manno-octulosonate <=> 8-phosphonato-3-deoxy-D-manno-oct-2-ulosonate(3-) + H2O in the intracellular. 3-Deoxy-D-manno-octulosonate-8-phosphate 8-phosphohydrolase (EC 3.1.3.45), encoded by Chro_0717 or Chro_2481. KEGG R03350.
- D-arabinose 5-phosphate + H2O + phosphoenolpyruvate <=> 8-phosphonato-3-deoxy-D-manno-oct-2-ulosonate(3-) + phosphate in the intracellular. phosphoenolpyruvate:D-arabinose-5-phosphate C-(1-carboxyvinyl)transferase (phosphate-hydrolysing, 2-carboxy-2-oxoethyl-forming) (EC 2.5.1.55, 4.1.2.16), encoded by Chro_0718 or Chro_2480. KEGG R03254.

Genes: Chro_0720, Chro_2477, Chro_0717, Chro_2481, Chro_1639, Chro_2263, Chro_2197, Chro_0718, Chro_2480, Chro_1483, Chro_2266, Chro_2264